Pathway: Metabolic pathways - Scophthalmus maximus (turbot) (part 6 of 13)
KEGG pathway smau01100
Organism: Scophthalmus maximus (turbot) (Eukaryotes > Animals > Fishes > other Teleostei)
Genes are placed on KEGG's reference pathway by orthology. The organism may not use every step.

## Photorespiration (module M00532, partly present)
8) Hydroxypyruvate <=> D-Glycerate. D-Glycerate + NAD+ <=> Hydroxypyruvate + NADH + H+ (R01388, EC 1.1.1.81). Catalysed by glyoxylate/hydroxypyruvate reductase: grhprb (118313127), grhpra (118319694). Alternatively: D-Glycerate + NADP+ <=> Hydroxypyruvate + NADPH + H+ (R01392, EC 1.1.1.79, 1.1.1.81). Catalysed by glyoxylate/hydroxypyruvate reductase: grhprb, grhpra.
9) D-Glycerate <=> 3-Phospho-D-glycerate. Reaction R01514. No gene is listed for this step.
10) From the product of step 7: Glycine <=> Ammonia. Reaction R01221 (gldc, dldh, amt, gcshb, gcsha), as in step 4 of module M00621.

## Tetrahydrofolate biosynthesis, GTP => THF (module M00126, partly present)
1) GTP <=> Formamidopyrimidine nucleoside triphosphate. Reaction R00428 (gch2, gch1, 118318230, 118318231), as in step 1 of module M00842.
2) Formamidopyrimidine nucleoside triphosphate <=> 2,5-Diaminopyrimidine nucleoside triphosphate. Reaction R05046 (gch2, gch1, 118318230, 118318231), as in step 2 of module M00842.
3) 2,5-Diaminopyrimidine nucleoside triphosphate <=> 2,5-Diamino-6-(5'-triphosphoryl-3',4'-trihydroxy-2'-oxopentyl)-amino-4-oxopyrimidine. Reaction R05048 (gch2, gch1, 118318230, 118318231), as in step 3 of module M00842.
4) 2,5-Diamino-6-(5'-triphosphoryl-3',4'-trihydroxy-2'-oxopentyl)-amino-4-oxopyrimidine <=> 7,8-Dihydroneopterin 3'-triphosphate. Reaction R04639 (gch2, gch1, 118318230, 118318231), as in step 4 of module M00842.
5) 7,8-Dihydroneopterin 3'-triphosphate <=> Dihydroneopterin phosphate. Reaction R04638. No gene is listed for this step.
6) Dihydroneopterin phosphate <=> 7,8-Dihydroneopterin. Reaction R04621. No gene is listed for this step.
  Alternative to steps 5-6: 7,8-Dihydroneopterin 3'-triphosphate <=> 7,8-Dihydroneopterin. 7,8-Dihydroneopterin 3'-triphosphate + 3 H2O <=> 7,8-Dihydroneopterin + 3 Orthophosphate (R04620, EC 3.1.3.1). Catalysed by alkaline phosphatase: alp3 (118294828), alpl (118309654), alpi.2 (118318468), alpi.1 (118318830).
7) 7,8-Dihydroneopterin <=> 6-(Hydroxymethyl)-7,8-dihydropterin. Reaction R03504. No gene is listed for this step.
8) 6-(Hydroxymethyl)-7,8-dihydropterin <=> 6-Hydroxymethyl-7,8-dihydropterin diphosphate. Reaction R03503. No gene is listed for this step.
9) From the product of step 7: 6-(Hydroxymethyl)-7,8-dihydropterin <=> Dihydropteroate. Reaction R03066. No gene is listed for this step.
10) From the product of step 8: 6-Hydroxymethyl-7,8-dihydropterin diphosphate <=> Dihydropteroate. Reaction R03067. No gene is listed for this step.
11) Dihydropteroate <=> Dihydrofolate. ATP + Dihydropteroate + L-Glutamate <=> ADP + Orthophosphate + Dihydrofolate (R02237, EC 6.3.2.17). Catalysed by folylpolyglutamate synthase: fpgs (118300673).
12) Dihydrofolate <=> Tetrahydrofolate. Tetrahydrofolate + NAD+ <=> Dihydrofolate + NADH + H+ (R00936, EC 1.5.1.3). Catalysed by dihydrofolate reductase: dhfr (118313881), zgc:153031 (118315814). Alternatively: Tetrahydrofolate + NADP+ <=> Dihydrofolate + NADPH + H+ (R00939, EC 1.5.1.3). Catalysed by dihydrofolate reductase: dhfr, zgc:153031.

## GPI-anchor biosynthesis, core oligosaccharide (module M00065, partly present)
1) 1-Phosphatidyl-D-myo-inositol <=> (GlcNAc)1 (Ino-P)1. UDP-N-acetyl-D-glucosamine + 1-Phosphatidyl-D-myo-inositol <=> UDP + G00143 (R05916, EC 2.4.1.198). Catalysed by phosphatidylinositol N-acetylglucosaminyltransferase subunit A: piga (118283163); phosphatidylinositol N-acetylglucosaminyltransferase subunit H: pigh (118290241); phosphatidylinositol N-acetylglucosaminyltransferase subunit C: pigc (118318593); phosphatidylinositol N-acetylglucosaminyltransferase subunit Q: pigq (118289107); phosphatidylinositol N-acetylglucosaminyltransferase subunit P: pigp (118287416); dolichol phosphate-mannose biosynthesis regulatory protein: dpm2 (118284583); phosphatidylinositol N-acetylglucosaminyltransferase subunit Y: pyurf (118315713).
2) (GlcNAc)1 (Ino-P)1 <=> (GlcN)1 (Ino-P)1. G00143 + H2O <=> G00144 + Acetate (R05917, EC 3.5.1.89). Catalysed by N-acetylglucosaminylphosphatidylinositol deacetylase: pigl (118301176).
3) (GlcN)1 (Ino-P)1 <=> (GlcN)1 (Ino(acyl)-P)1. Reaction R05918. No gene is listed for this step.
4) (GlcN)1 (Ino(acyl)-P)1 <=> (GlcN)1 (Ino(acyl)-P)1 (Man)1. Dolichyl phosphate D-mannose + G00145 <=> Dolichyl phosphate + G00146 (R05919, EC 2.4.1.-). Catalysed by GPI mannosyltransferase 1 subunit M: pigm (118291161); GPI mannosyltransferase 1 subunit X: pigx (118318288).
5) (GlcN)1 (Ino(acyl)-P)1 (Man)1 <=> (GlcN)1 (Ino(acyl)-P)1 (Man)2. G00146 + Dolichyl phosphate D-mannose <=> G13128 + Dolichyl phosphate (R12350, EC 2.4.1.-). Catalysed by GPI mannosyltransferase 2: pigv (118312958).
6) (GlcN)1 (Ino(acyl)-P)1 (Man)2 <=> (GlcN)1 (Ino(acyl)-P)1 (Man)2 (EtN)1 (P)1. G13128 + Phosphatidylethanolamine <=> G00148 + 1,2-Diacyl-sn-glycerol (R12351, EC 2.7.-.-). Catalysed by GPI ethanolamine phosphate transferase 1: pign (118290931).
7) (GlcN)1 (Ino(acyl)-P)1 (Man)2 (EtN)1 (P)1 <=> (GlcN)1 (Ino(acyl)-P)1 (Man)3 (EtN)1 (P)1. Dolichyl phosphate D-mannose + G00148 <=> Dolichyl phosphate + G00149 (R05922, EC 2.4.1.-). Catalysed by GPI mannosyltransferase 3: pigb (118301851).
8) (GlcN)1 (Ino(acyl)-P)1 (Man)3 (EtN)1 (P)1 <=> (GlcN)1 (Ino(acyl)-P)1 (Man)3 (EtN)2 (P)2. Phosphatidylethanolamine + G00149 <=> 1,2-Diacyl-sn-glycerol + G13044 (R08107, EC 2.7.-.-). Catalysed by GPI ethanolamine phosphate transferase 2/3 subunit F: pigf (118287749); GPI ethanolamine phosphate transferase 3 subunit O: pigo (118284985).
9) (GlcN)1 (Ino(acyl)-P)1 (Man)3 (EtN)2 (P)2 <=> (GlcN)1 (Ino(acyl)-P)1 (Man)3 (EtN)3 (P)3. Phosphatidylethanolamine + G13044 <=> 1,2-Diacyl-sn-glycerol + G13152 (R12702, EC 2.7.-.-). Catalysed by GPI ethanolamine phosphate transferase 2/3 subunit F: pigf; ethanolamine phosphate transferase 2 subunit G: pigg (118319528).

## De novo pyrimidine biosynthesis, glutamine (+ PRPP) => UMP (module M00051, partly present)
1) L-Glutamine <=> Carbamoyl phosphate. 2 ATP + L-Glutamine + HCO3- + H2O <=> 2 ADP + Orthophosphate + L-Glutamate + Carbamoyl phosphate (R00575, EC 6.3.5.5). Catalysed by carbamoyl-phosphate synthase / aspartate carbamoyltransferase / dihydroorotase: cad (118290347).
2) Carbamoyl phosphate <=> N-Carbamoyl-L-aspartate. Carbamoyl phosphate + L-Aspartate <=> Orthophosphate + N-Carbamoyl-L-aspartate (R01397, EC 2.1.3.2). Catalysed by carbamoyl-phosphate synthase / aspartate carbamoyltransferase / dihydroorotase: cad.
3) N-Carbamoyl-L-aspartate <=> (S)-Dihydroorotate. (S)-Dihydroorotate + H2O <=> N-Carbamoyl-L-aspartate (R01993, EC 3.5.2.3). Catalysed by carbamoyl-phosphate synthase / aspartate carbamoyltransferase / dihydroorotase: cad.
4) (S)-Dihydroorotate <=> Orotate. (S)-Dihydroorotate + Quinone <=> Orotate + Hydroquinone (R01868, EC 1.3.5.2). Catalysed by dihydroorotate dehydrogenase: dhodh (118302707).
5) Orotate + 5-Phospho-alpha-D-ribose 1-diphosphate <=> Orotidine 5'-phosphate. Orotidine 5'-phosphate + Diphosphate <=> Orotate + 5-Phospho-alpha-D-ribose 1-diphosphate (R01870, EC 2.4.2.10). Catalysed by uridine monophosphate synthetase: umps (118320529).
6) Orotidine 5'-phosphate <=> UMP. Orotidine 5'-phosphate <=> UMP + CO2 (R00965, EC 4.1.1.23). Catalysed by uridine monophosphate synthetase: umps.

## Malonate semialdehyde pathway, propanoyl-CoA => acetyl-CoA (module M00013, partly present)
1) Propanoyl-CoA <=> Propenoyl-CoA. Electron-transferring flavoprotein + Propanoyl-CoA <=> Reduced electron-transferring flavoprotein + Propenoyl-CoA (R04432, EC 1.3.8.1). Catalysed by butyryl-CoA dehydrogenase: acads. Alternatively: Propanoyl-CoA + Oxygen <=> Propenoyl-CoA + Hydrogen peroxide (R12356, EC 1.3.3.6). Catalysed by acyl-CoA oxidase: acox3, acox1.
2) Propenoyl-CoA <=> 3-Hydroxypropionyl-CoA. 3-Hydroxypropionyl-CoA <=> Propenoyl-CoA + H2O (R03045, EC 4.2.1.17). Catalysed by enoyl-CoA hydratase: echs1; enoyl-CoA hydratase / 3-hydroxyacyl-CoA dehydrogenase / 3,2-trans-enoyl-CoA isomerase: ehhadh; enoyl-CoA hydratase / long-chain 3-hydroxyacyl-CoA dehydrogenase: hadhab.
3) 3-Hydroxypropionyl-CoA <=> 3-Hydroxypropanoate. 3-Hydroxypropanoate + CoA <=> 3-Hydroxypropionyl-CoA + H2O (R03158, EC 3.1.2.4). Catalysed by 3-hydroxyisobutyryl-CoA hydrolase: hibch (118320576).
4) 3-Hydroxypropanoate <=> 3-Oxopropanoate. Reaction R01608. No gene is listed for this step.
5) 3-Oxopropanoate <=> Acetyl-CoA. 3-Oxopropanoate + CoA + NAD+ <=> Acetyl-CoA + CO2 + NADH + H+ (R00705, EC 1.2.1.18, 1.2.1.27). Catalysed by malonate-semialdehyde dehydrogenase (acetylating) / methylmalonate-semialdehyde dehydrogenase: aldh6a1 (118285869), 118290710. Alternatively: 3-Oxopropanoate + CoA + NADP+ <=> Acetyl-CoA + CO2 + NADPH + H+ (R00706, EC 1.2.1.18). Catalysed by malonate-semialdehyde dehydrogenase (acetylating) / methylmalonate-semialdehyde dehydrogenase: aldh6a1, 118290710.

## Heme biosynthesis, bacteria, glutamyl-tRNA => coproporphyrin III => heme (module M00926, partly present)
1) L-Glutamyl-tRNA(Glu) <=> (S)-4-Amino-5-oxopentanoate. Reaction R04109. No gene is listed for this step.
2) (S)-4-Amino-5-oxopentanoate <=> 5-Aminolevulinate. Reaction R02272. No gene is listed for this step.
3) 5-Aminolevulinate <=> Porphobilinogen. Reaction R00036 (alad), as in step 2 of module M00868.
4) Porphobilinogen <=> Hydroxymethylbilane. Reaction R00084 (118299546), as in step 3 of module M00868.
5) Hydroxymethylbilane <=> Uroporphyrinogen III. Reaction R03165 (uros), as in step 4 of module M00868.
6) Uroporphyrinogen III <=> Coproporphyrinogen III. Reaction R03197 (urod), as in step 5 of module M00868.
7) Coproporphyrinogen III <=> Coproporphyrin III. Coproporphyrinogen III + 3 Oxygen <=> Coproporphyrin III + 3 Hydrogen peroxide (R04178, EC 1.3.3.15). Catalysed by protoporphyrinogen/coproporphyrinogen III oxidase: ppox.
8) Coproporphyrin III <=> Fe-coproporphyrin III. Fe-coproporphyrin III + 2 H+ <=> Coproporphyrin III + Fe2+ (R11329, EC 4.99.1.9). Catalysed by protoporphyrin/coproporphyrin ferrochelatase: fech.
9) Fe-coproporphyrin III <=> Heme. Reaction R11522. No gene is listed for this step.

## C19-Steroid hormone biosynthesis (androgen backdoor pathway), pregnenolone => androsterone => dihydrotestosterone (module M00977, partly present)
1) Pregnenolone <=> 17alpha-Hydroxypregnenolone. Reaction R03783 (cyp17a1, 118320091), as in step 1 of module M00110.
2) 17alpha-Hydroxypregnenolone <=> 17alpha-Hydroxyprogesterone. 17alpha-Hydroxypregnenolone + NAD+ <=> 17alpha-Hydroxyprogesterone + NADH + H+ (R03327, EC 1.1.1.145, 5.3.3.1). Catalysed by 3beta-hydroxy-Delta5-steroid dehydrogenase / steroid Delta-isomerase: hsd3b1.
3) 17alpha-Hydroxyprogesterone <=> 5alpha-Pregnan-17alpha-ol-3,20-dione. 5alpha-Pregnan-17alpha-ol-3,20-dione + NADP+ <=> 17alpha-Hydroxyprogesterone + NADPH + H+ (R13215, EC 1.3.1.22). Catalysed by 3-oxo-5-alpha-steroid 4-dehydrogenase 1: srd5a1.
4) 5alpha-Pregnan-17alpha-ol-3,20-dione <=> 5alpha-Pregnane-3alpha,17alpha-diol-20-one. Reaction R13216 or R13217. No gene is listed for this step.
5) 5alpha-Pregnane-3alpha,17alpha-diol-20-one <=> Androsterone. 5alpha-Pregnane-3alpha,17alpha-diol-20-one + [Reduced NADPH---hemoprotein reductase] + Oxygen <=> Androsterone + Acetate + [Oxidized NADPH---hemoprotein reductase] + H2O (R13218, EC 1.14.14.32). Catalysed by steroid 17alpha-monooxygenase / 17alpha-hydroxyprogesterone deacetylase: cyp17a1, 118320091.
6) Androsterone <=> Androstan-3alpha,17beta-diol. Androsterone + NADPH + H+ <=> Androstan-3alpha,17beta-diol + NADP+ (R13219, EC 1.1.1.64). Catalysed by testosterone 17beta-dehydrogenase (NADP+): hsd17b3.
7) Androstan-3alpha,17beta-diol <=> Dihydrotestosterone. Androstan-3alpha,17beta-diol + NAD+ <=> Dihydrotestosterone + NADH + H+ (R04330, EC 1.1.1.-). Catalysed by 11-cis-retinol dehydrogenase / 3alpha-hydroxysteroid dehydrogenase: rdh5 (118309862).

## O-glycan biosynthesis, mucin type core (module M00056, partly present)
1) [Protein]-L-serine + UDP-N-acetyl-D-galactosamine <=> Tn antigen. UDP-N-acetyl-D-galactosamine + [Protein]-L-serine <=> UDP + Tn antigen (R05907, EC 2.4.1.41). Catalysed by polypeptide N-acetylgalactosaminyltransferase: galnt3 (118282515), 118282565, galnt13 (118282976), galnt16 (118285812), galnt14 (118290169), galnt11 (118290964), galnt4 (118291831), galnt12 (118291832), 118292467, galnt17 (118299688), 118300800, 118301213, galnt2 (118302721), galnt18b (118302748), galnt7 (118312437), galnt9 (118313418), 118315577, 118315585, galnt6 (118316552), galnt1 (118319136), 118320342.
2) Tn antigen <=> Thomsen-Friedenreich antigen. UDP-D-galactose + Tn antigen <=> UDP + Thomsen-Friedenreich antigen (R05908, EC 2.4.1.122). Catalysed by glycoprotein-N-acetylgalactosamine 3-beta-galactosyltransferase: c1galt1a (118291653), c1galt1lb (118308948), c1galt1la (118316828); C1GALT1-specific chaperone 1: c1galt1c1 (118319715).
3) Thomsen-Friedenreich antigen <=> (Gal)1 (GalNAc)1 (GlcNAc)1 (Ser/Thr)1. UDP-N-acetyl-D-glucosamine + Thomsen-Friedenreich antigen <=> UDP + G00025 (R05912, EC 2.4.1.102). Catalysed by beta-1,3-galactosyl-O-glycosyl-glycoprotein beta-1,6-N-acetylglucosaminyltransferase: 118314023; N-acetylglucosaminyltransferase 3, mucin type: 124850102; beta-1,6-N-acetylglucosaminyltransferase 4: 118301402.
4) From the product of step 1: Tn antigen <=> (GalNAc)1 (GlcNAc)1 (Ser/Thr)1. Reaction R05909. No gene is listed for this step.
5) (GalNAc)1 (GlcNAc)1 (Ser/Thr)1 <=> (GalNAc)1 (GlcNAc)2 (Ser/Thr)1. UDP-N-acetyl-D-glucosamine + G00028 <=> UDP + G00029 (R05915, EC 2.4.1.148). Catalysed by N-acetylglucosaminyltransferase 3, mucin type: 124850102.
6) From the product of step 1: Tn antigen <=> (GalNAc)1 (GlcNAc)1 (Ser/Thr)1. UDP-N-acetyl-D-glucosamine + Tn antigen <=> UDP + G00031 (R05910, EC 2.4.1.102). Catalysed by beta-1,3-galactosyl-O-glycosyl-glycoprotein beta-1,6-N-acetylglucosaminyltransferase: 118314023.

## NAD biosynthesis, aspartate => quinolinate => NAD (module M00115, partly present)
1) L-Aspartate <=> Iminoaspartate. L-Aspartate + NAD+ <=> Iminoaspartate + NADH + H+ (R07410, EC 1.4.1.21). Catalysed by aspartate dehydrogenase: aspdh (118288714). Alternatively: L-Aspartate + NADP+ <=> Iminoaspartate + NADPH + H+ (R07407, EC 1.4.1.21). Catalysed by aspartate dehydrogenase: aspdh.
2) Iminoaspartate <=> Quinolinate. Reaction R04292. No gene is listed for this step.
3) Quinolinate <=> Nicotinate D-ribonucleotide. Reaction R03348 (118313268), as in step 7 of module M00912.
4) Nicotinate D-ribonucleotide <=> Deamino-NAD+. Reaction R03005 (nmnat2, 118310439, nmnat1), as in step 8 of module M00912.
5) Deamino-NAD+ <=> NAD+. Reaction R00257 (nadsyn1), as in step 9 of module M00912.

## Lipoic acid biosynthesis, plants and bacteria, octanoyl-ACP => dihydrolipoyl-E2/H (module M00881, partly present)
1) Octanoyl-[acp] <=> [Lipoyl-carrier protein E2]-N6-octanoyl-L-lysine. Octanoyl-[acp] + Lipoyl-carrier protein E2 <=> [Lipoyl-carrier protein E2]-N6-octanoyl-L-lysine + Acyl-carrier protein (R12427, EC 2.3.1.181). Catalysed by lipoyltransferase 1: lipt1.
2) [Lipoyl-carrier protein E2]-N6-octanoyl-L-lysine <=> Enzyme N6-(dihydrolipoyl)lysine. [Lipoyl-carrier protein E2]-N6-octanoyl-L-lysine + [Fe-S] cluster scaffold protein carrying a [4Fe-4S]2+ cluster + 2 S-Adenosyl-L-methionine + 2 Reduced [2Fe-2S] ferredoxin + 8 H+ <=> Enzyme N6-(dihydrolipoyl)lysine + [Fe-S] cluster scaffold protein + 2 Hydrogen sulfide + 4 Fe2+ + 2 L-Methionine + 2 5'-Deoxyadenosine + 2 Oxidized [2Fe-2S] ferredoxin (R12423, EC 2.8.1.8). Catalysed by lipoyl synthase: lias.
3) From the substrate of step 1: Octanoyl-[acp] <=> [Glycine cleavage system H]-N6-octanoyl-L-lysine. Reaction R12428 (lipt2), as in step 1 of module M00883.
4) [Glycine cleavage system H]-N6-octanoyl-L-lysine <=> Dihydrolipoylprotein. Reaction R12424 (lias), as in step 2 of module M00883.

## Betaine degradation, bacteria, betaine => pyruvate (module M00975, partly present)
1) Betaine <=> N,N-Dimethylglycine. Reaction R13016. No gene is listed for this step.
2) N,N-Dimethylglycine <=> Sarcosine. Reaction R01565 (dmgdh), as in step 2 of module M00974.
3) Sarcosine <=> Glycine. Sarcosine + H2O + Oxygen <=> Glycine + Formaldehyde + Hydrogen peroxide (R00610, EC 1.5.3.1). Catalysed by sarcosine oxidase / L-pipecolate oxidase: pipox (118299636).
4) Glycine <=> L-Serine. Reaction R00945 (shmt1, shmt2), as in step 1 of module M00141.
5) L-Serine <=> Pyruvate. L-Serine <=> Pyruvate + Ammonia (R00220, EC 4.3.1.17, 4.3.1.19). Catalysed by threonine dehydratase: 118283785; L-serine/L-threonine ammonia-lyase: sdsl (118286532), 118313954.

## C21-Steroid hormone biosynthesis, progesterone => corticosterone/aldosterone (module M00108, partly present)
1) Progesterone <=> 11-Deoxycorticosterone. Progesterone + [Reduced NADPH---hemoprotein reductase] + Oxygen <=> 11-Deoxycorticosterone + [Oxidized NADPH---hemoprotein reductase] + H2O (R02213, EC 1.14.14.16). Catalysed by steroid 21-monooxygenase: cyp21a2.
2) 11-Deoxycorticosterone <=> Corticosterone. 11-Deoxycorticosterone + 2 Reduced ferredoxin + Oxygen + 2 H+ <=> Corticosterone + 2 Oxidized ferredoxin + H2O (R03851, EC 1.14.15.4). Catalysed by steroid 11beta-monooxygenase: 118299793.
3) Corticosterone <=> 18-Hydroxycorticosterone. Reaction R03262. No gene is listed for this step.
4) 18-Hydroxycorticosterone <=> Aldosterone. Reaction R03263. No gene is listed for this step.

## Conjugated bile acid biosynthesis, cholate => taurocholate/glycocholate (module M00106, partly present)
1) Cholic acid <=> Choloyl-CoA. Reaction R02794. No gene is listed for this step.
2) Choloyl-CoA <=> Taurocholate. Choloyl-CoA + Taurine <=> CoA + Taurocholate (R03720, EC 2.3.1.65). Catalysed by bile acid-CoA:amino acid N-acyltransferase: 118309812.
3) From the product of step 1: Choloyl-CoA <=> Glycocholate. Choloyl-CoA + Glycine <=> CoA + Glycocholate (R03718, EC 2.3.1.65). Catalysed by bile acid-CoA:amino acid N-acyltransferase: 118309812.

## Phosphatidylethanolamine (PE) biosynthesis, PA => PS => PE (module M00093, partly present)
1) Phosphatidate <=> CDP-diacylglycerol. CTP + Phosphatidate <=> Diphosphate + CDP-diacylglycerol (R01799, EC 2.7.7.41). Catalysed by phosphatidate cytidylyltransferase: cds2 (118313582), cds1 (118313759).
2) CDP-diacylglycerol <=> Phosphatidylserine. Reaction R01800. No gene is listed for this step.
3) Phosphatidylserine <=> Phosphatidylethanolamine. Phosphatidylserine <=> Phosphatidylethanolamine + CO2 (R02055, EC 4.1.1.65). Catalysed by phosphatidylserine decarboxylase: pisd (118284535).

## UDP-GlcA biosynthesis, myo-inositol => GlcA => UDP-GlcA (module M00994, partly present)
1) myo-Inositol <=> D-Glucuronate. myo-Inositol + Oxygen <=> D-Glucuronate + H2O (R01184, EC 1.13.99.1). Catalysed by inositol oxygenase: miox (118314804).
2) D-Glucuronate <=> D-Glucuronate 1-phosphate. ATP + D-Glucuronate <=> ADP + D-Glucuronate 1-phosphate (R01476, EC 2.7.1.43). Catalysed by glucuronokinase: 118299113.
3) D-Glucuronate 1-phosphate <=> UDP-glucuronate. Reaction R01381. No gene is listed for this step.

## Further reactions
  Obtusifoliol <=> 4alpha-Methyl-5alpha-ergosta-8,14,24(28)-trien-3beta-ol. Obtusifoliol + 3 [Reduced NADPH---hemoprotein reductase] + 3 Oxygen <=> 4alpha-Methyl-5alpha-ergosta-8,14,24(28)-trien-3beta-ol + Formate + 3 [Oxidized NADPH---hemoprotein reductase] + 4 H2O (R05731, EC 1.14.14.154). Catalysed by sterol 14alpha-demethylase: cyp51a1.
  4alpha-Methyl-5alpha-ergosta-8,14,24(28)-trien-3beta-ol <=> 4alpha-Methylfecosterol. 4alpha-Methyl-5alpha-ergosta-8,14,24(28)-trien-3beta-ol + NADPH + H+ <=> 4alpha-Methylfecosterol + NADP+ (R07483, EC 1.3.1.70). Catalysed by Delta14-sterol reductase: tm7sf2.
  4alpha-Methylfecosterol <=> 24-Methylenelophenol (R07484, EC 5.3.3.5). Catalysed by cholestenol Delta-isomerase: 118316714.
  Delta7-Avenasterol <=> 5-Dehydroavenasterol. Delta7-Avenasterol + 2 Ferrocytochrome b5 + Oxygen + 2 H+ <=> 5-Dehydroavenasterol + 2 Ferricytochrome b5 + 2 H2O (R07486, EC 1.14.19.20). Catalysed by Delta7-sterol 5-desaturase: sc5d, 118315731.
  5-Dehydroavenasterol <=> Isofucosterol (R07487, EC 1.3.1.21). Catalysed by 7-dehydrocholesterol reductase: dhcr7.
  Isofucosterol <=> beta-Sitosterol. Isofucosterol + NADPH + H+ <=> beta-Sitosterol + NADP+ (R07488, EC 1.3.1.-). Catalysed by Delta24-sterol reductase: dhcr24.
  Episterol <=> 5-Dehydroepisterol. Episterol + 2 Ferrocytochrome b5 + Oxygen + 2 H+ <=> 5-Dehydroepisterol + 2 Ferricytochrome b5 + 2 H2O (R07491, EC 1.14.19.20). Catalysed by Delta7-sterol 5-desaturase: sc5d, 118315731.
  5-Dehydroepisterol <=> 24-Methylenecholesterol (R07492, EC 1.3.1.21). Catalysed by 7-dehydrocholesterol reductase: dhcr7.
  24-Methylenecholesterol <=> Campesterol. 24-Methylenecholesterol + NADPH + H+ <=> Campesterol + NADP+ (R07493, EC 1.3.1.-). Catalysed by Delta24-sterol reductase: dhcr24.
  (3S)-Citramalyl-CoA <=> Acetyl-CoA + Pyruvate (R00237, EC 4.1.3.25). Catalysed by (S)-citramalyl-CoA lyase: clybl (118320655).
  OPC8-CoA <=> trans-2-Enoyl-OPC8-CoA. OPC8-CoA + FAD <=> trans-2-Enoyl-OPC8-CoA + FADH2 (R07888, EC 1.3.3.6). Catalysed by acyl-CoA oxidase: acox3, acox1.
  3-Oxo-OPC8-CoA <=> OPC6-CoA. OPC6-CoA + Acetyl-CoA <=> CoA + 3-Oxo-OPC8-CoA (R07891, EC 2.3.1.16). Catalysed by acetyl-CoA acyltransferase 1: acaa1.
  OPC6-CoA <=> trans-2-Enoyl-OPC6-CoA. OPC6-CoA + FAD <=> trans-2-Enoyl-OPC6-CoA + FADH2 (R07892, EC 1.3.3.6). Catalysed by acyl-CoA oxidase: acox3, acox1.
  3-Oxo-OPC6-CoA <=> OPC4-CoA. OPC4-CoA + Acetyl-CoA <=> CoA + 3-Oxo-OPC6-CoA (R07895, EC 2.3.1.16). Catalysed by acetyl-CoA acyltransferase 1: acaa1.
  OPC4-CoA <=> trans-2-Enoyl-OPC4-CoA. OPC4-CoA + FAD <=> trans-2-Enoyl-OPC4-CoA + FADH2 (R07896, EC 1.3.3.6). Catalysed by acyl-CoA oxidase: acox3, acox1.
  3-Oxo-OPC4-CoA <=> (+)-7-Isojasmonic acid CoA. (+)-7-Isojasmonic acid CoA + Acetyl-CoA <=> CoA + 3-Oxo-OPC4-CoA (R07899, EC 2.3.1.16). Catalysed by acetyl-CoA acyltransferase 1: acaa1.
  Pyruvate <=> Oxaloacetate. ATP + Pyruvate + HCO3- <=> ADP + Orthophosphate + Oxaloacetate (R00344, EC 6.4.1.1). Catalysed by pyruvate carboxylase: pcxb (118300096).
  Citrate <=> Acetyl-CoA. ATP + Citrate + CoA <=> ADP + Orthophosphate + Acetyl-CoA + Oxaloacetate (R00352, EC 2.3.3.8). Catalysed by ATP citrate (pro-S)-lyase: aclyb (118286954), aclya (118289286).
  (2S)-Ethylmalonyl-CoA <=> (2R)-Ethylmalonyl-CoA (R09979, EC 5.1.99.1). Catalysed by methylmalonyl-CoA/ethylmalonyl-CoA epimerase: mcee.
  2-Oxoglutarate <=> L-Glutamate. L-Glutamate + NADP+ + H2O <=> 2-Oxoglutarate + Ammonia + NADPH + H+ (R00248, EC 1.4.1.3). Catalysed by glutamate dehydrogenase (NAD(P)+): glud1a (118283269), glud1b (118287229).
  D-Erythrose 4-phosphate + Glycerone phosphate <=> Sedoheptulose 1,7-bisphosphate. Sedoheptulose 1,7-bisphosphate <=> Glycerone phosphate + D-Erythrose 4-phosphate (R01829, EC 4.1.2.13). Catalysed by fructose-bisphosphate aldolase, class I: aldoab, aldoca, aldocb, aldob.
  3-Methyl-2-oxobutanoic acid <=> L-Valine. L-Valine + 2-Oxoglutarate <=> 3-Methyl-2-oxobutanoic acid + L-Glutamate (R01214, EC 2.6.1.42). Catalysed by branched-chain amino acid aminotransferase: bcat2, bcat1.
  (S)-3-Methyl-2-oxopentanoic acid <=> L-Isoleucine. L-Isoleucine + 2-Oxoglutarate <=> (S)-3-Methyl-2-oxopentanoic acid + L-Glutamate (R02199, EC 2.6.1.42). Catalysed by branched-chain amino acid aminotransferase: bcat2, bcat1.
  D-Glycerate <=> 2-Phospho-D-glycerate. D-Glycerate + ATP <=> 2-Phospho-D-glycerate + ADP (R08572, EC 2.7.1.165). Catalysed by glycerate 2-kinase: glyctk (118310049).
  L-Glutamate <=> L-Glutamyl-tRNA(Glu). tRNA(Glu) + L-Glutamate + ATP <=> L-Glutamyl-tRNA(Glu) + Diphosphate + AMP (R05578, EC 6.1.1.17). Catalysed by glutamyl-tRNA synthetase: ears2 (118312514); bifunctional glutamyl/prolyl-tRNA synthetase: eprs1 (118302252).
  Malonyl-[acp] methyl ester <=> 3-Ketoglutaryl-[acp] methyl ester. Malonyl-[acp] methyl ester + Malonyl-[acyl-carrier protein] <=> 3-Ketoglutaryl-[acp] methyl ester + CO2 + Acyl-carrier protein (R10115, EC 2.3.1.179). Catalysed by 3-oxoacyl-[acyl-carrier-protein] synthase II: oxsm.
  Glutaryl-[acp] methyl ester <=> 3-Ketopimeloyl-[acp] methyl ester. Glutaryl-[acp] methyl ester + Malonyl-[acyl-carrier protein] <=> 3-Ketopimeloyl-[acp] methyl ester + CO2 + Acyl-carrier protein (R10119, EC 2.3.1.179). Catalysed by 3-oxoacyl-[acyl-carrier-protein] synthase II: oxsm.
  alpha-D-Sedoheptulopyranose 7-phosphate <=> 2-epi-5-epi-Valiolone. alpha-D-Sedoheptulopyranose 7-phosphate <=> 2-epi-5-epi-Valiolone + Orthophosphate (R10937, EC 4.2.3.152). Catalysed by 2-epi-5-epi-valiolone synthase: eevs (118309766).
  Dodecanoyl-[acyl-carrier protein] <=> Dodecanoic acid. Dodecanoyl-[acyl-carrier protein] + H2O <=> Acyl-carrier protein + Dodecanoic acid (R04014, EC 3.1.2.21). Catalysed by medium-chain acyl-[acyl-carrier-protein] hydrolase: olah (118291619).
  Uridine <=> alpha-D-Ribose 1-phosphate. Uridine + Orthophosphate <=> Uracil + alpha-D-Ribose 1-phosphate (R01876, EC 2.4.2.3). Catalysed by uridine phosphorylase: upp1 (118312881), upp2 (118320321).
  Riboflavin <=> FMN. ATP + Riboflavin <=> ADP + FMN (R00549, EC 2.7.1.26). Catalysed by riboflavin kinase: rfk (118314025).
  FMN <=> FAD. ATP + FMN <=> Diphosphate + FAD (R00161, EC 2.7.7.2). Catalysed by FAD synthetase: flad1 (118312845).
  5-Methoxy-2-methyl-3-(all-trans-polyprenyl)benzene-1,4-diol <=> 3-Demethylubiquinol. 5-Methoxy-2-methyl-3-(all-trans-polyprenyl)benzene-1,4-diol + Reduced acceptor + Oxygen <=> 3-Demethylubiquinol + Acceptor + H2O (R12067, EC 1.14.99.60). Catalysed by 3-demethoxyubiquinol 3-hydroxylase: coq7.
  L-Cystathionine <=> L-Homocysteine. L-Cystathionine + H2O <=> L-Homocysteine + Ammonia + Pyruvate (R01286, EC 4.4.1.13). Catalysed by kynurenine---oxoglutarate transaminase / cysteine-S-conjugate beta-lyase / glutamine---phenylpyruvate transaminase: kyat1 (118285305), 118317826.
  L-Homocysteine <=> L-Methionine. 5-Methyltetrahydrofolate + L-Homocysteine <=> Tetrahydrofolate + L-Methionine (R00946, EC 2.1.1.13). Catalysed by 5-methyltetrahydrofolate--homocysteine methyltransferase: mtr (118287625).
  Cob(II)yrinate a,c diamide <=> Adenosyl cobyrinate a,c diamide. 2 ATP + 2 Cob(II)yrinate a,c diamide + [Reduced NADPH---hemoprotein reductase] <=> 2 Triphosphate + 2 Adenosyl cobyrinate a,c diamide + [Oxidized NADPH---hemoprotein reductase] (R12184, EC 2.5.1.17). Catalysed by cob(I)alamin adenosyltransferase: mmab (118313604).
  5-Carboxy-2-pentenoyl-CoA <=> (3S)-3-Hydroxyadipyl-CoA. 5-Carboxy-2-pentenoyl-CoA + H2O <=> (3S)-3-Hydroxyadipyl-CoA (R06942, EC 4.2.1.17). Catalysed by enoyl-CoA hydratase: echs1; enoyl-CoA hydratase / 3-hydroxyacyl-CoA dehydrogenase / 3,2-trans-enoyl-CoA isomerase: ehhadh; enoyl-CoA hydratase / long-chain 3-hydroxyacyl-CoA dehydrogenase: hadhab.
  (3S)-3-Hydroxyadipyl-CoA <=> 3-Oxoadipyl-CoA. (3S)-3-Hydroxyadipyl-CoA + NAD+ <=> 3-Oxoadipyl-CoA + NADH + H+ (R06941, EC 1.1.1.35). Catalysed by 3-hydroxyacyl-CoA dehydrogenase: hadh; enoyl-CoA hydratase / 3-hydroxyacyl-CoA dehydrogenase / 3,2-trans-enoyl-CoA isomerase: ehhadh.
  D-Fructose 6-phosphate <=> D-Mannose 6-phosphate. D-Mannose 6-phosphate <=> D-Fructose 6-phosphate (R00772, EC 5.3.1.8). Catalysed by mannose-6-phosphate isomerase: mpi (118314680).
  L-Galactose <=> L-Galactono-1,4-lactone. L-Galactose + NAD+ <=> L-Galactono-1,4-lactone + NADH + H+ (R07675, EC 1.1.1.122). Catalysed by D-threo-aldose 1-dehydrogenase: hsd17b14 (124849439).
  Oxaloacetate <=> L-Aspartate. L-Aspartate + 2-Oxoglutarate <=> Oxaloacetate + L-Glutamate (R00355, EC 2.6.1.1). Catalysed by aspartate aminotransferase, cytoplasmic: got1, 118312876, got1l1; aspartate aminotransferase, mitochondrial: 118301809.
  Pyruvate <=> L-Alanine. L-Alanine + 2-Oxoglutarate <=> Pyruvate + L-Glutamate (R00258, EC 2.6.1.2). Catalysed by alanine transaminase: si:ch211-217a12.1 (118290973), gpt (118310255), 118310626, 118318705.
  L-Glutamate <=> N-Acetyl-L-glutamate. Acetyl-CoA + L-Glutamate <=> CoA + N-Acetyl-L-glutamate (R00259, EC 2.3.1.1). Catalysed by N-acetylglutamate synthase: nags (118289027).
  7,8-Dihydroneopterin 3'-triphosphate <=> 6-Carboxy-5,6,7,8-tetrahydropterin. 7,8-Dihydroneopterin 3'-triphosphate + H2O <=> 6-Carboxy-5,6,7,8-tetrahydropterin + Acetaldehyde + Triphosphate (R09959, EC 4.1.2.50). Catalysed by 6-pyruvoyltetrahydropterin/6-carboxytetrahydropterin synthase: pts.
  Acetate <=> Acetyl-CoA. ATP + Acetate + CoA <=> AMP + Diphosphate + Acetyl-CoA (R00235, EC 6.2.1.1). Catalysed by acetyl-CoA synthetase: acss1 (118284146), 118290542, acss2l (118311705), acss2 (118317062).
  L-Gulonate <=> L-Gulono-1,4-lactone. L-Gulono-1,4-lactone + H2O <=> L-Gulonate (R02933, EC 3.1.1.17). Catalysed by gluconolactonase: rgn (118309049).
  2-Oxo-3-hydroxy-4-phosphobutanoate <=> O-Phospho-4-hydroxy-L-threonine. O-Phospho-4-hydroxy-L-threonine + 2-Oxoglutarate <=> 2-Oxo-3-hydroxy-4-phosphobutanoate + L-Glutamate (R05085, EC 2.6.1.52). Catalysed by phosphoserine aminotransferase: psat1.
  Pyridoxine phosphate <=> Pyridoxal phosphate. Pyridoxine phosphate + Oxygen <=> Hydrogen peroxide + Pyridoxal phosphate (R00278, EC 1.4.3.5). Catalysed by pyridoxamine 5'-phosphate oxidase: pnpo (118287322).
  Thiamin monophosphate <=> Thiamine. Thiamin monophosphate + H2O <=> Thiamine + Orthophosphate (R02135, EC 3.1.3.1, 3.1.3.2). Catalysed by alkaline phosphatase: alp3, alpl, alpi.2, alpi.1; low molecular weight phosphotyrosine protein phosphatase: acp1 (118290352).
  Thiamine <=> Thiamin diphosphate. ATP + Thiamine <=> AMP + Thiamin diphosphate (R00619, EC 2.7.6.2). Catalysed by thiamine pyrophosphokinase: tpk1 (118291040).
  L-Tryptophan <=> Tryptamine. L-Tryptophan <=> Tryptamine + CO2 (R00685, EC 4.1.1.105, 4.1.1.28). Catalysed by aromatic-L-amino-acid/L-tryptophan decarboxylase: ddc.
  2-trans,6-trans-Farnesal <=> Farnesoic acid. 2-trans,6-trans-Farnesal + NAD+ + H2O <=> Farnesoic acid + NADH + H+ (R08146, EC 1.2.1.3). Catalysed by aldehyde dehydrogenase (NAD+): aldh16a1, 118299592, aldh3a2b, 118302465.
  L-Threonine <=> 2-Oxobutanoate. L-Threonine <=> 2-Oxobutanoate + Ammonia (R00996, EC 4.3.1.19). Catalysed by threonine dehydratase: 118283785; L-serine/L-threonine ammonia-lyase: sdsl, 118313954.
  L-Cystathionine <=> L-Cysteine. L-Cystathionine + H2O <=> L-Cysteine + Ammonia + 2-Oxobutanoate (R01001, EC 4.4.1.1). Catalysed by cystathionine gamma-lyase: 118318328.
  L-Tyrosine <=> Tyramine. L-Tyrosine <=> Tyramine + CO2 (R00736, EC 4.1.1.28). Catalysed by aromatic-L-amino-acid/L-tryptophan decarboxylase: ddc.
  Ammonia <=> L-Glutamine. ATP + L-Glutamate + Ammonia <=> ADP + Orthophosphate + L-Glutamine (R00253, EC 6.3.1.2). Catalysed by glutamine synthetase: 118284839, 118311494, glulb (118317954).
  (2R)-3-Sulfolactate <=> 3-Sulfopyruvate. (2R)-3-Sulfolactate + NAD+ <=> 3-Sulfopyruvate + NADH + H+ (R07136, EC 1.1.1.37). Catalysed by malate dehydrogenase: mdh1ab, 118312098; malate dehydrogenase: mdh2.
  N-Acetylornithine <=> L-Ornithine. N-Acetylornithine + H2O <=> Acetate + L-Ornithine (R00669, EC 3.5.1.14). Catalysed by aminoacylase: 118309321.
  L-Aspartate <=> beta-Alanine. L-Aspartate <=> beta-Alanine + CO2 (R00489, EC 4.1.1.11, 4.1.1.15). Catalysed by glutamate decarboxylase: gad2, 118310279, gad3, 118320464; sulfinoalanine decarboxylase / aspartate 1-decarboxylase: csad (118317239).
